A KEGG organism pathway
Organism: Brevundimonas sp. MF30-B (Prokaryotes > Bacteria > Alphaproteobacteria > Brevundimonas)
The steps and any description are KEGG's general ones. This genome's genes are matched to them by orthology.
Only part of this genome's gene assignments is listed here.

Reactions
Succinate + Quinone => Fumarate + Hydroquinone. Quinone + Succinate <=> Hydroquinone + Fumarate (R02164, EC 1.3.5.1). Catalysed by succinate dehydrogenase flavoprotein subunit: E4M01_04405; succinate dehydrogenase iron-sulfur subunit: E4M01_04415; succinate dehydrogenase cytochrome b subunit: sdhC (E4M01_04395); succinate dehydrogenase membrane anchor subunit: sdhD (E4M01_04400).
Ubiquinone + NADH + H+ => Ubiquinol + NAD+. Ubiquinone + NADH + H+ + 4 H+ <=> Ubiquinol + NAD+ + 4 H+ (R11945, EC 7.1.1.2). Catalysed by NADH-quinone oxidoreductase subunit A: E4M01_09500; NADH-quinone oxidoreductase subunit B: E4M01_09495; NADH-quinone oxidoreductase subunit C: E4M01_09490; NADH-quinone oxidoreductase subunit D: E4M01_09485; NADH-quinone oxidoreductase subunit E: nuoE (E4M01_09480); NADH-quinone oxidoreductase subunit F: nuoF (E4M01_09470); NADH-quinone oxidoreductase subunit G: E4M01_09460; NADH-quinone oxidoreductase subunit H: nuoH (E4M01_09450); NADH-quinone oxidoreductase subunit I: nuoI (E4M01_09440); NADH-quinone oxidoreductase subunit J: E4M01_09435; NADH-quinone oxidoreductase subunit K: nuoK (E4M01_09430); NADH-quinone oxidoreductase subunit L: nuoL (E4M01_09425); NADH-quinone oxidoreductase subunit M: E4M01_09420; NADH-quinone oxidoreductase subunit N: nuoN (E4M01_09415).

Other genes on the map
petA (E4M01_13845): ubiquinol-cytochrome c reductase iron-sulfur subunit [K00411; EC 7.1.1.8]
E4M01_12355: cytochrome ubiquinol oxidase subunit I [K00425; EC 7.1.1.7]
cydB (E4M01_12350): cytochrome d ubiquinol oxidase subunit II [K00426; EC 7.1.1.7]
E4M01_09915: RNA degradosome polyphosphate kinase [K00937; EC 2.7.4.1]
E4M01_01265: inorganic diphosphatase [K01507; EC 3.6.1.1]
E4M01_11395: F0F1 ATP synthase subunit B [K02109]
E4M01_11405: F0F1 ATP synthase subunit C [K02110]
E4M01_05420: F0F1 ATP synthase subunit alpha [K02111; EC 7.1.2.2, 7.2.2.1]
atpD (E4M01_05410): F0F1 ATP synthase subunit beta [K02112; EC 7.1.2.2, 7.2.2.1]
E4M01_05405: ATP synthase F1 subunit epsilon [K02114]
E4M01_11145: protoheme IX farnesyltransferase [K02257; EC 2.5.1.141]
E4M01_09975: heme A synthase [K02259; EC 1.17.99.9]
ctaD (E4M01_11150): cytochrome c oxidase subunit I [K02274; EC 7.1.1.9]
coxB (E4M01_06085): cytochrome c oxidase subunit II [K02275; EC 7.1.1.9]
coxB (E4M01_11155): cytochrome c oxidase subunit II [K02275; EC 7.1.1.9]
E4M01_11130: cytochrome c oxidase subunit 3 [K02276; EC 7.1.1.9]
E4M01_08005: FAD-dependent oxidoreductase [K03885; EC 1.6.5.9]
E4M01_06080: cytochrome ubiquinol oxidase subunit I [K15408; EC 7.1.1.9]
ppk2 (E4M01_12930): polyphosphate kinase 2 [K22468; EC 2.7.4.34]

The pathway described above: Oxidative phosphorylation - Brevundimonas sp. MF30-B
KEGG pathway brf00190
Class: Metabolism > Energy metabolism

Modules complete in this genome
NADH:quinone oxidoreductase, prokaryotes (M00144)
Succinate dehydrogenase, prokaryotes (M00149)
Cytochrome bc1 complex respiratory unit (M00151)
Cytochrome c oxidase, prokaryotes (M00155)
F-type ATPase, prokaryotes and chloroplasts (M00157)
